Lactobacillus reuteri strain MM34-4A (Tjmoutinho/Lactobacillus): genome-scale metabolic model of Limosilactobacillus reuteri
File 1598.290.xml in the GitHub repository Tjmoutinho/Lactobacillus.

The model has 1040 reactions, 1127 metabolites and 488 genes. Metabolites by compartment: cytosol 1047, extracellular 80.
The model file names no subsystems; reactions are grouped by the subsystem or pathway that their identifiers have in BiGG, VMH, KEGG or MetaCyc, so a group may be only a fragment of its pathway.

Subsystems (reactions, genes):
- Reactions with no subsystem: 278, 204
- Transport: 86, 55
- Exchange and demand reactions: 81, 0
- Purine metabolism: 57, 42
- Pyrimidine metabolism: 48, 38
- Porphyrin and chlorophyll metabolism: 23, 13
- Glycolysis / Gluconeogenesis: 19, 28
- Fatty acid biosynthesis: 18, 4
- Arginine and proline metabolism: 16, 10
- Galactose metabolism: 15, 11
- Glycine, serine and threonine metabolism: 15, 16
- Pentose phosphate pathway: 15, 18
- Fatty acid elongation: 13, 2
- Nicotinate and nicotinamide metabolism: 13, 11
- Amino sugar and nucleotide sugar metabolism: 12, 14
- Pantothenate and CoA biosynthesis: 11, 9
- Folate biosynthesis: 10, 6
- Pentose and glucuronate interconversions: 10, 13
- Cysteine and methionine metabolism: 10, 13
- Propanoate metabolism: 9, 15
- Glycerophospholipid metabolism: 9, 6
- One carbon pool by folate: 9, 6
- Terpenoid backbone biosynthesis: 9, 8
- Pyruvate metabolism: 9, 17
- Ubiquinone and other terpenoid-quinone biosynthesis: 9, 6
- Alanine, aspartate and glutamate metabolism: 8, 11
- Peptidoglycan biosynthesis: 7, 4
- Streptomycin biosynthesis: 7, 13
- Lysine biosynthesis: 7, 4
- Fructose and mannose metabolism: 7, 7
- Naphthalene degradation: 7, 4
- Starch and sucrose metabolism: 6, 5
- Primary bile acid biosynthesis: 6, 3
- Vitamin B6 metabolism: 6, 3
- Anthocyanin biosynthesis: 6, 1
- Valine, leucine and isoleucine degradation: 6, 2
- Thiamine metabolism: 6, 5
- Phenylalanine metabolism: 5, 4
- Histidine metabolism: 5, 5
- Glutathione metabolism: 4, 5
- Phenylpropanoid biosynthesis: 4, 1
- Glycerolipid metabolism: 4, 6
- Atrazine degradation: 4, 3
- Geraniol degradation: 4, 2
- Retinol metabolism: 4, 4
- Benzoate degradation: 3, 2
- Limonene and pinene degradation: 3, 2
- Riboflavin metabolism: 3, 2
- alpha-Linolenic acid metabolism: 3, 1
- Inositol phosphate metabolism: 3, 2
- Fatty Acid Degradation: 3, 5
- Butanoate metabolism: 3, 2
- superpathway of chorismate metabolism: 3, 1
- Polycyclic aromatic hydrocarbon degradation: 3, 2
- Lysine degradation: 3, 2
- Drug metabolism - cytochrome P450: 3, 3
- Tryptophan metabolism: 3, 2
- Xylene degradation: 3, 2
- D-Glutamine and D-glutamate metabolism: 3, 3
- Sphingolipid metabolism: 2, 1
- Methane metabolism: 2, 3
- Citrate cycle (TCA cycle): 2, 2
- Phenylalanine, tyrosine and tryptophan biosynthesis: 2, 1
- Ascorbate and aldarate metabolism: 2, 5
- Taurine and hypotaurine metabolism: 2, 3
- Steroid biosynthesis: 2, 1
- Carbon fixation in photosynthetic organisms: 2, 2
- Aminobenzoate degradation: 2, 2
- Ether lipid metabolism: 2, 1
- Tyrosine metabolism: 2, 4
- Chloroalkane and chloroalkene degradation: 2, 3
- Glyoxylate and dicarboxylate metabolism: 2, 2
- adenosylcobalamin biosynthesis II (aerobic): 2, 1
- D-Alanine metabolism: 2, 3
- Carotenoid biosynthesis: 2, 2
- Glycosphingolipid biosynthesis - ganglio series: 2, 2
- Zeatin biosynthesis: 2, 1
- Drug metabolism - other enzymes: 2, 2
- S-adenosyl-L-methionine cycle I: 1, 1
- Ethylbenzene degradation: 1, 1
- (aminomethyl)phosphonate degradation: 1, 1
- Phosphonate and phosphinate metabolism: 1, 1
- pyruvate fermentation to opines: 1, 1
- L-proline biosynthesis II (from arginine): 1, 2
- fructan biosynthesis: 1, 2
- glycerol degradation I: 1, 1
- citrate lyase activation: 1, 1
- Clavulanic acid biosynthesis: 1, 2
- acetyl-CoA fermentation to butanoate II: 1, 1
- Synthesis and degradation of ketone bodies: 1, 1
- 1,3-propanediol biosynthesis (engineered): 1, 1
- Lipoic acid metabolism: 1, 1
- succinoglycan biosynthesis: 1, 1
- DDT degradation: 1, 1
- Flavone and flavonol biosynthesis: 1, 1
- rubber biosynthesis: 1, 1
- beta-Alanine metabolism: 1, 1
- Nitrogen metabolism: 1, 1
- sophoraflavanone G biosynthesis: 1, 1
- heterolactic fermentation: 1, 1
- ATP biosynthesis: 1, 4
- Dioxin degradation: 1, 1
- Lipopolysaccharide biosynthesis: 1, 1
- superpathway of methylglyoxal degradation: 1, 4
- aerobic respiration I (cytochrome c): 1, 1
- dibenzothiophene desulfurization: 1, 1
- lactose degradation II: 1, 1
- Toluene degradation: 1, 1
- Cyanoamino acid metabolism: 1, 1
- Metabolism of xenobiotics by cytochrome P450: 1, 3
- L-methionine salvage from L-homocysteine: 1, 1
- L-lysine biosynthesis V: 1, 1
- Styrene degradation: 1, 1
- C5-Branched dibasic acid metabolism: 1, 1
- sedoheptulose bisphosphate bypass: 1, 2
- pentose phosphate pathway (oxidative branch) I: 1, 1
- 2'-deoxymugineic acid phytosiderophore biosynthesis: 1, 1
- superpathway of pentose and pentitol degradation: 1, 1
- poly(ribitol phosphate) wall teichoic acid biosynthesis I (B. subtilis): 1, 0
- L-isoleucine degradation I: 1, 0
- enterobacterial common antigen biosynthesis: 1, 0

Biomass reaction GramPositiveBiomass auto biomass: 41.2914 ATP + 0.00793966 NAD + 0.00793966 NADP + 0.00793966 CoA + 0.00793966 FAD + 0.00793966 Pyridoxal phosphate + 0.00793966 S-Adenosyl-L-methionine + 0.261005 L-Glutamate + 0.00793966 Heme + 0.00793966 Mn2+ + 0.409331 Glycine + 0.00793966 Zn2+ + 0.267561 L-Alanine + 0.0424026 GTP + 0.323695 L-Lysine + 0.148326 L-Aspartate + 0.00793966 GSH + 0.00793966 Sulfate + 0.193398 L-Arginine + 0.0261242 CTP + 0.261005 L-Glutamine + 0.216753 L-Serine + 0.00793966 TPP + 0.00793966 Cu2+ + 0.113498 L-Methionine + 0.0282247 UTP + 0.00793966 Ca2+ + 0.0544956 L-Tryptophan + 0.176189 L-Phenylalanine + 41.257 H+ + 0.11104 L-Tyrosine + 0.056954 L-Cysteine + 0.00793966 Tetrahydrofolate + 0.00793966 Cl- + 0.34746 L-Leucine + 0.016443 dATP + 0.00793966 Putrescine + 0.0819482 L-Histidine + 0.161028 L-Proline + 0.148326 L-Asparagine + 0.00793966 Co2+ + 0.307716 L-Valine + 0.186842 L-Threonine + 0.00793966 Calomide + 0.00793966 10-Formyltetrahydrofolate + 0.00793966 K+ + 0.00793966 Riboflavin + 0.0104335 dGTP + 0.00793966 Mg + 0.00793966 Spermidine + 0.270429 L-Isoleucine + 0.00793966 5-Methyltetrahydrofolate + 0.0104335 dCTP + 0.016443 TTP + 0.00793966 Siroheme + 0.00180606 Bactoprenyl diphosphate + 0.00793966 Fe2+ + 0.00793966 fe3 + 0.00180606 tcam + 0.00793966 ACP + 0.00793966 2-Demethylmenaquinone 8 + 0.00793966 Menaquinone 8 + 0.00858713 phosphatidylethanolamine dioctadecanoyl + 0.00858713 Phosphatidylglycerol dioctadecanoyl + 0.00793966 Ubiquinone-8 + 0.00180606 Peptidoglycan polymer (n subunits) + 0.00180606 glycerol teichoic acid (n=45), linked, unsubstituted + 0.00180606 glycerol teichoic acid (n=45), linked, D-ala substituted + 0.00180606 glycerol teichoic acid (n=45), linked, glucose substituted + 0.00858713 Diisoheptadecanoylphosphatidylethanolamine + 0.00858713 Dianteisoheptadecanoylphosphatidylethanolamine + 0.00858713 Diisoheptadecanoylphosphatidylglycerol + 0.00858713 Dianteisoheptadecanoylphosphatidylglycerol + 0.00180606 Stearoyllipoteichoic acid (n=24), linked, unsubstituted + 0.00180606 Isoheptadecanoyllipoteichoic acid (n=24), linked, unsubstituted + 0.00180606 Anteisoheptadecanoyllipoteichoic acid (n=24), linked, unsubstituted + 0.00180606 Stearoyllipoteichoic acid (n=24), linked, glucose substituted + 0.00180606 Isoheptadecanoyllipoteichoic acid (n=24), linked, glucose substituted + 0.00180606 Anteisoheptadecanoyllipoteichoic acid (n=24), linked, glucose substituted + 0.00180606 Stearoyllipoteichoic acid (n=24), linked, N-acetyl-D-glucosamine + 0.00180606 Isoheptadecanoyllipoteichoic acid (n=24), linked, N-acetyl-D-glucosamine + 0.00180606 Anteisoheptadecanoyllipoteichoic acid (n=24), linked, N-acetyl-D-glucosamine + 0.00180606 Stearoyllipoteichoic acid (n=24), linked, D-alanine substituted + 0.00180606 Isoheptadecanoyllipoteichoic acid (n=24), linked, D-alanine substituted + 0.00180606 Anteisoheptadecanoyllipoteichoic acid (n=24), linked, D-alanine substituted + 0.00858713 Stearoylcardiolipin (B. subtilis) + 0.00858713 Isoheptadecanoylcardiolipin (B. subtilis) + 0.00858713 Anteisoheptadecanoylcardiolipin (B. subtilis) + Protein biosynthesis + DNA replication + RNA transcription => 45.354 H2O + 41.257 ADP + 41.2491 Phosphate + 0.184899 PPi + 0.00793966 Dimethylbenzimidazole + 0.00793966 Cobinamide + Biomass + 0.00793966 apo-ACP + 0.00722423 Peptidoglycan polymer (n-1 subunits)